Ribosome - Acinetobacter baumannii AB031
KEGG pathway abaa03010
Organism: Acinetobacter baumannii AB031 (Prokaryotes > Bacteria > other Gammaproteobacteria > Acinetobacter)
Derived from the reference map by orthology, which does not show that the pathway is active here.
Class: Genetic Information Processing > Translation

Genes
  IX88_02130: 16S ribosomal RNA [K01977]
  IX88_02375: 16S ribosomal RNA [K01977]
  IX88_03155: 16S ribosomal RNA [K01977]
  IX88_05325: 16S ribosomal RNA [K01977]
  IX88_17870: 16S ribosomal RNA [K01977]
  IX88_18035: 16S ribosomal RNA [K01977]
  IX88_02115: 23S ribosomal RNA [K01980]
  IX88_02390: 23S ribosomal RNA [K01980]
  IX88_03170: 23S ribosomal RNA [K01980]
  IX88_05340: 23S ribosomal RNA [K01980]
  IX88_17855: 23S ribosomal RNA [K01980]
  IX88_18020: 23S ribosomal RNA [K01980]
  IX88_02110: 5S ribosomal RNA [K01985]
  IX88_02395: 5S ribosomal RNA [K01985]
  IX88_03175: 5S ribosomal RNA [K01985]
  IX88_05345: 5S ribosomal RNA [K01985]
  IX88_17850: 5S ribosomal RNA [K01985]
  IX88_18015: 5S ribosomal RNA [K01985]
  rpsA (IX88_09880): 30S ribosomal protein S1 [K02945]
  IX88_14610: 30S ribosomal protein S2 [K02967]
  IX88_00135: 30S ribosomal protein S3 [K02982]
  IX88_00045: 30S ribosomal protein S4 [K02986]
  IX88_18260: 30S ribosomal protein S4 [K02986]
  IX88_00080: 30S ribosomal protein S5 [K02988]
  IX88_13405: 30S ribosomal protein S6 [K02990]
  IX88_06310: 30S ribosomal protein S7 [K02992]
  IX88_00095: 30S ribosomal protein S8 [K02994]
  IX88_17945: 30S ribosomal protein S9 [K02996]
  rpsJ (IX88_00170): 30S ribosomal protein S10 [K02946]
  IX88_00050: 30S ribosomal protein S11 [K02948]
  IX88_18265: 30S ribosomal protein S11 [K02948]
  IX88_06305: 30S ribosomal protein S12 [K02950]
  IX88_00055: 30S ribosomal protein S13 [K02952]
  IX88_18270: 30S ribosomal protein S13 [K02952]
  IX88_00100: 30S ribosomal protein S14 [K02954]
  IX88_04095: 30S ribosomal protein S15 [K02956]
  IX88_00580: 30S ribosomal protein S16 [K02959]
  IX88_00120: 30S ribosomal protein S17 [K02961]
  rpsR (IX88_13410): 30S ribosomal protein S18 [K02963]
  IX88_00145: 30S ribosomal protein S19 [K02965]
  IX88_10005: 30S ribosomal protein S20 [K02968]
  rpsU (IX88_13895): 30S ribosomal protein S21 [K02970]
  IX88_03650: 50S ribosomal protein L1 [K02863]
  IX88_00150: 50S ribosomal protein L2 [K02886]
  IX88_00165: 50S ribosomal protein L3 [K02906]
  rplD (IX88_00160): 50S ribosomal protein L4 [K02926]
  IX88_00105: 50S ribosomal protein L5 [K02931]
  IX88_00090: 50S ribosomal protein L6 [K02933]
  IX88_18305: 50S ribosomal protein L6 [K02933]
  rplI (IX88_13415): 50S ribosomal protein L9 [K02939]
  rplJ (IX88_03655): 50S ribosomal protein L10 [K02864]
  IX88_03645: 50S ribosomal protein L11 [K02867]
  rplL (IX88_03660): 50S ribosomal protein L7/L12 [K02935]
  IX88_17940: 50S ribosomal protein L13 [K02871]
  IX88_00115: 50S ribosomal protein L14 [K02874]
  IX88_00070: 50S ribosomal protein L15 [K02876]
  IX88_18285: 50S ribosomal protein L15 [K02876]
  IX88_00130: 50S ribosomal protein L16 [K02878]
  IX88_00035: 50S ribosomal protein L17 [K02879]
  IX88_18250: 50S ribosomal protein L17 [K02879]
  IX88_00085: 50S ribosomal protein L18 [K02881]
  IX88_00565: 50S ribosomal protein L19 [K02884]
  rplT (IX88_05190): 50S ribosomal protein L20 [K02887]
  rplU (IX88_16820): 50S ribosomal protein L21 [K02888]
  IX88_00140: 50S ribosomal protein L22 [K02890]
  IX88_00155: 50S ribosomal protein L23 [K02892]
  rplX (IX88_00110): 50S ribosomal protein L24 [K02895]
  IX88_06130: 50S ribosomal protein L25 [K02897]
  rpmA (IX88_16815): 50S ribosomal protein L27 [K02899]
  rpmB (IX88_04540): 50S ribosomal protein L28 [K02902]
  IX88_00125: 50S ribosomal protein L29 [K02904]
  rpmD (IX88_00075): 50S ribosomal protein L30 [K02907]
  rpmD (IX88_18290): 50S ribosomal protein L30 [K02907]
  IX88_04240: 50S ribosomal protein L31 [K02909]
  rpmE (IX88_15325): 50S ribosomal protein L31 [K02909]
  rpmF (IX88_06070): 50S ribosomal protein L32 [K02911]
  rpmG (IX88_04535): 50S ribosomal protein L33 [K02913]
  rpmH (IX88_02205): 50S ribosomal protein L34 [K02914]
  IX88_05185: 50S ribosomal protein L35 [K02916]
  IX88_00060: 50S ribosomal protein L36 [K02919]
  IX88_18275: 50S ribosomal protein L36 [K02919]
